Cardiolipin Biosynthesis CL(14:0/18:0/18:0/18:1(11Z)) (SMP0008374, PW009232)

Organism: Saccharomyces cerevisiae
Category: Metabolite Pathway / Metabolic

Summary:
The biosynthesis of cardiolipin (CL) begins in the endoplasmic reticulum. Glycerone phosphate interacts with an NADPH resulting in the release of NADP and glycerol 3-phosphate. Glycerol 3-phosphate reacts with glycerol-3-phosphate O-acyltransferase resulting in the release of 1-acyl-sn-glycerol 3-phosphate (lysophosphatidic acid or LysoPA). The resulting compound reacts with an acyl-CoA via lysophosphatidate acyltransferase, resulting in the release of a phosphatidic acid (PA or 1,2-diacyl-sn-glycerol 3-phosphate). Phosphatidic acid is transported to the mitochondrial outer membrane. Once in, it gets transported into the mitochondrial inner membrane. The phosphatidic acid reacts with cytidine triphosphate through a phosphatidate cytidyltransferase resulting in the release of a CDP-diacylglycerol (CDP-DG). The resulting compound reacts with a glycerol 3-phosphate through a CDP-diacylglycerol-glycerol-3-phosphate 3-phosphatidyltransferase resulting in the release of cytidine monophosphate and phosphatidylglycerophosphate (PGP). PGP reacts with phosphatidylglycerophosphatase GEP4 resulting in the release of phosphatidylglycerol (PG). PG reacts with a CDP-DG through a cardiolipin synthase resulting in the release of CL and cytidine monophosphate. Cardiolipin remodelling begins with the removal of an acyl chain to form 1-monolysocardiolipin (1-MLCL) via the lipase Cld1p. This is followed by the enzyme Taz1p transferring an acyl chain from a phospholipid (e.g. phosphatidylcholine) to reform cardiolipin.

Reactions and transport:
1. Hydrogen Ion + Glycerone phosphate + NADPH => NADP + Glycerol 3-phosphate
2. (2E)-Hexadecenoyl-CoA + Glycerol 3-phosphate => Coenzyme A + 1-palmitoylglycerol 3-phosphate; enzyme: Glycerol-3-phosphate O-acyltransferase (GPT2, SCT1)
3. Palmityl-CoA + 1-palmitoylglycerol 3-phosphate => Coenzyme A + PA(14:0/18:0); enzyme: oleoyl-CoA: lysophosphatidate acyltransferase (LOA1, ALE1, TGL4, SLC1, TGL5)
4. Transport: PA(14:0/18:0) [Mitochondrial Outer Membrane] => PA(14:0/18:0) [Inner Membrane]; transporter: Ups1/Mdm35p heterodimer (UPS1, MDM35)
5. Transport: PA(14:0/18:0) [Endoplasmic Reticulum] => PA(14:0/18:0) [Mitochondrial Outer Membrane]; transporter: ERMES COMPLEX (MMM1, MDM12, MDM10, MDM34)
6. Cytidine triphosphate + Hydrogen Ion + PA(14:0/18:0) => CDP-DG(14:0/18:0) + Pyrophosphate; enzyme: Phosphatidate cytidylyltransferase (CDS1, TAM41); EC 2.7.7.41
7. CDP-DG(14:0/18:0) + Glycerol 3-phosphate => Cytidine monophosphate + Hydrogen Ion + PGP(14:0/18:0); enzyme: CDP-diacylglycerol--glycerol-3-phosphate 3-phosphatidyltransferase (PGS1); EC 2.7.8.5
8. Water + PGP(14:0/18:0) => PG(14:0/18:0) + Phosphate; enzyme: Phosphatidylglycerophosphatase GEP4, mitochondrial (GEP4); EC 3.1.3.27
9. CDP-DG(18:0/18:1(11Z)) + PG(14:0/18:0) => Cytidine monophosphate + Hydrogen Ion + CL(14:0/18:0/18:0/18:1(11Z)); enzyme: Cardiolipin synthase (CMP-forming) (CRD1); EC 2.7.8.41
10. CL(14:0/18:0/18:0/18:1(11Z)) => CL(14:0/18:0/18:0/18:1(11Z)) (the change is not specified)
11. CL(14:0/18:0/18:0/18:1(11Z)) => 1-MLCL(0:0/14:0/18:0/18:0); enzyme: lipase Cldp1 (CENPK1137D_3078)
12. 1-MLCL(0:0/14:0/18:0/18:0) => 2-MLCL(14:0/18:0/18:0/0:0)
13. 2-MLCL(14:0/18:0/18:0/0:0) => 2-MLCL(14:0/18:0/18:0/0:0) (the change is not specified)
14. 2-MLCL(14:0/18:0/18:0/0:0) => CL(14:0/18:0/18:0/18:1(11Z)); enzyme: transacylase Taz1p (CENPK1137D_1833)

Proteins:
Glycerol-3-phosphate O-acyltransferase 2 (GPT2, P36148); Glycerol-3-phosphate O-acyltransferase 1 (SCT1, P32784); acyl-CoA:lyso-phospholipid acyltransferase (ALE1, Q08548); Probable 1-acyl-sn-glycerol-3-phosphate acyltransferase (SLC1, P33333); Lipase 4 (TGL4, P36165); Lysophosphatidic acid:oleoyl-CoA acyltransferase 1 (LOA1, Q06508); Lipase 5 (TGL5, Q12043); CDP-diacylglycerol--glycerol-3-phosphate 3-phosphatidyltransferase (PGS1, P25578); Phosphatidate cytidylyltransferase, mitochondrial (TAM41, P53230); Phosphatidylglycerophosphatase GEP4, mitochondrial (GEP4, P38812); Protein UPS1, mitochondrial (UPS1, Q05776); Mitochondrial distribution and morphology protein 34 (MDM34, P53083); Phosphatidate cytidylyltransferase (CDS1, P38221); Mitochondrial distribution and morphology protein 35 (MDM35, O60200); Maintenance of mitochondrial morphology protein 1 (MMM1, P41800); Mitochondrial distribution and morphology protein 10 (MDM10, P18409); Mitochondrial distribution and morphology protein 12 (MDM12, Q92328); Cardiolipin synthase (CMP-forming) (CRD1, Q07560); lipase Cldp1 (CENPK1137D_3078, N1P9W4); transacylase Taz1p (CENPK1137D_1833, N1NWI7)

Metabolites:
(2E)-Hexadecenoyl-CoA; 1-MLCL(0:0/14:0/18:0/18:0); 1-palmitoylglycerol 3-phosphate; 2-MLCL(14:0/18:0/18:0/0:0); CDP-DG(14:0/18:0); CDP-DG(18:0/18:1(11Z)); CL(14:0/18:0/18:0/18:1(11Z)); Coenzyme A; Cytidine monophosphate; Cytidine triphosphate; Glycerol 3-phosphate; Glycerone phosphate; Hydrogen Ion; NADP; NADPH; PA(14:0/18:0); PG(14:0/18:0); PGP(14:0/18:0); Palmityl-CoA; Phosphate; Pyrophosphate; Water

References:
PMID 8196651, PMID 7961476, PMID 15210723, PMID 7476212, PMID 8789261, PMID 9169874, PMID 11544256, PMID 8196765, PMID 24374639, PMID 7608137, PMID 1332308, PMID 8972579, PMID 8203164